28137.14 (emmamglass/PATHGENN): Porphyrin and chlorophyll metabolism
Organism: Prevotella veroralis
14 reactions and 17 genes.
The model file names no subsystems; reactions are grouped by the subsystem or pathway that their identifiers have in BiGG, VMH, KEGG or MetaCyc, so a group may be only a fragment of its pathway.
Identifiers like paut:Pdca_14000 are KEGG genes, often of other species, which seem to stand in for this genome's matching genes.

reaction | equation | compartment | EC | gene rule | PMID
rxn38539_c: Magnesium-protoporphyrin IX chelatase | Mg + Protoporphyrin + H2O + ATP ⇌ Mg-protoporphyrin IX + ADP + Phosphate + 3 H+ | cytosol | 6.6.1.1 | paut:Pdca_14000 or mka:MK0192 or puf:UFO1_1909 | -
rxn38512_c: Magnesium Protoporphyrin Ix Methyltransferase | S-Adenosyl-L-methionine + H+ + Mg-protoporphyrin IX ⇌ Mg-Protoporphyrin IX 13-monomethyl ester + S-Adenosyl-homocysteine | cytosol | 2.1.1.11 | bbet:F8237_24795 | -
rxn03514_c: S-adenosyl-L-methionine:precorrin-4 C11 methyltransferase | Precorrin 4 + S-Adenosyl-L-methionine ⇌ Precorrin 5 + S-Adenosyl-homocysteine + H+ | cytosol | 2.1.1.133 | afu:AF_0726 | -
rxn30072_c: Precorrin-4 C11-Methyltransferase | Cobalt-precorrin 4 + S-Adenosyl-L-methionine ⇌ Cobalt-precorrin 5 + S-Adenosyl-homocysteine | cytosol | 2.1.1.133 | afu:AF_0726 | -
rxn07587_c: S-Adenosyl-L-Methionine:Cobalt-Precorrin-5B (C1)-Methyltransferase | Cobalt-precorrin 5B + S-Adenosyl-L-methionine ⇌ Cobalt-precorrin 6 + S-Adenosyl-homocysteine + H+ | cytosol | 2.1.1.195 | fpra:CG447_11805 or pth:PTH_0951 | -
rxn04385_c: L-threonine-O-3-phosphate carboxy-lyase | L-Threonine phosphate + H+ → (R)-1-Aminopropan-2-yl phosphate + CO2 | cytosol | 4.1.1.81 | lut:Lupro_03140 | -
rxn37661_c: Anaerobic Cobalt Chelatase | Co2+ + Sirohydrochlorin ⇌ Cobalt-precorrin 2 + 2 H+ | cytosol | 4.99.1.3 | kal:KALB_1452 | -
rxn05029_c: ATP:cobinamide Cobeta-adenosyltransferase | Cobinamide + ATP ⇌ Triphosphate + Adenosyl cobinamide | cytosol | 2.5.1.17 | pmz:HMPREF0659_A5264 | -
rxn03535_c: ATP:cob(I)yrinic acid-a,c-diamide Cobeta-adenosyltransferase | Cob(I)yrinate diamide + ATP ⇌ Adenosyl cobyrinate diamide + Triphosphate | cytosol | 2.5.1.17 | pmz:HMPREF0659_A5264 | -
rxn08194_c: Atp:Cob(I)Alamin Co-Beta-Adenosyltransferase | Cbl + ATP ⇌ Calomide + Triphosphate | cytosol | 2.5.1.17 | pmz:HMPREF0659_A5264 | -
rxn38087_c: CobT | Dimethylbenzimidazole + Nicotinate ribonucleotide ⇌ alpha-Ribazole 5'-phosphate + H+ + Niacin | cytosol | 2.4.2.21 | bpl:BURPS1106A_1037 or haxi:HAALTHF_42550n | -
rxn31826_c: Ferroxidase, Iron Ii:Oxygen Oxidoreductase | 4 Fe2+ + O2 + 4 H+ ⇌ 4 fe3 + 2 H2O | cytosol | 1.16.3.1 | noy:EXE57_05080 | -
rxn32318_c: Coproporphyrinogen-Iii:S-Adenosyl-L-Methionine Oxidoreductase(Decarboxylating) | CoproporphyrinogenIII + 2 S-Adenosyl-L-methionine ⇌ ProtoporphyrinogenIX + 2 5'-Deoxyadenosine + 2 CO2 + 2 L-Methionine | cytosol | 1.3.98.3, 1.3.99.22 | csr:Cspa_c34350 or dys:G7050_03970 | -
rxn31104_c: Hydroxymethylbilane hydro-lyase(cyclizing) | Hydroxymethylbilane ⇌ UroporphyrinogenIII + H2O | cytosol | 4.2.1.75 | ial:IALB_0540 or pfus:ADJ77_07225 | -